Pathway: Microbial metabolism in diverse environments - Spirosoma pollinicola (part 2 of 2)
KEGG pathway spir01120
Organism: Spirosoma pollinicola (Prokaryotes > Bacteria > Bacteroidota > Spirosoma)
Derived from the reference map by orthology, which does not show that the pathway is active here.

## Further reactions
- L-Glutamate <=> L-Glutamyl-tRNA(Glu). tRNA(Glu) + L-Glutamate + ATP <=> L-Glutamyl-tRNA(Glu) + Diphosphate + AMP (R05578, EC 6.1.1.17). Catalysed by glutamyl-tRNA synthetase: CWM47_26560.
- L-Glutamyl-tRNA(Glu) <=> (S)-4-Amino-5-oxopentanoate. L-Glutamyl-tRNA(Glu) + NADPH + H+ <=> (S)-4-Amino-5-oxopentanoate + tRNA(Glu) + NADP+ (R04109, EC 1.2.1.70). Catalysed by glutamyl-tRNA reductase: CWM47_22520.
- (S)-4-Amino-5-oxopentanoate <=> 5-Aminolevulinate. 5-Aminolevulinate <=> (S)-4-Amino-5-oxopentanoate (R02272, EC 5.4.3.8). Catalysed by glutamate-1-semialdehyde 2,1-aminomutase: hemL (CWM47_14530).
- 5-Aminolevulinate <=> Porphobilinogen. 2 5-Aminolevulinate <=> Porphobilinogen + 2 H2O (R00036, EC 4.2.1.24). Catalysed by porphobilinogen synthase: CWM47_33630.
- Porphobilinogen <=> Hydroxymethylbilane. 4 Porphobilinogen + H2O <=> Hydroxymethylbilane + 4 Ammonia (R00084, EC 2.5.1.61). Catalysed by hydroxymethylbilane synthase: CWM47_25985.
- Hydroxymethylbilane <=> Uroporphyrinogen III. Hydroxymethylbilane <=> Uroporphyrinogen III + H2O (R03165, EC 4.2.1.75). Catalysed by uroporphyrinogen-III synthase: CWM47_06460.
- Uroporphyrinogen III <=> Precorrin 2. 2 S-Adenosyl-L-methionine + Uroporphyrinogen III <=> 2 S-Adenosyl-L-homocysteine + Precorrin 2 (R03194, EC 2.1.1.107). Catalysed by uroporphyrin-III C-methyltransferase: cobA (CWM47_11030), cobA (CWM47_14665).
- 3-Phospho-D-glycerate <=> 3-Phosphonooxypyruvate. 3-Phospho-D-glycerate + NAD+ <=> 3-Phosphonooxypyruvate + NADH + H+ (R01513, EC 1.1.1.95). Catalysed by D-3-phosphoglycerate dehydrogenase / 2-oxoglutarate reductase: CWM47_12530, CWM47_29960.
- D-Glyceraldehyde 3-phosphate <=> 3-Phospho-D-glycerate. D-Glyceraldehyde 3-phosphate + NADP+ + H2O <=> 3-Phospho-D-glycerate + NADPH + H+ (R01058, EC 1.2.1.9). Catalysed by glyceraldehyde-3-phosphate dehydrogenase (NADP+): CWM47_01685.
- D-Fructose 6-phosphate <=> D-Erythrose 4-phosphate. D-Fructose 6-phosphate + Orthophosphate <=> Acetyl phosphate + D-Erythrose 4-phosphate + H2O (R00761, EC 4.1.2.22). Catalysed by xylulose-5-phosphate/fructose-6-phosphate phosphoketolase: CWM47_22010.
- D-Ribose 5-phosphate <=> 5-Phospho-alpha-D-ribose 1-diphosphate. ATP + D-Ribose 5-phosphate <=> AMP + 5-Phospho-alpha-D-ribose 1-diphosphate (R01049, EC 2.7.6.1). Catalysed by ribose-phosphate pyrophosphokinase: CWM47_25730.
- L-Serine <=> O-Acetyl-L-serine. L-Serine + Acetyl-CoA <=> O-Acetyl-L-serine + CoA (R00586, EC 2.3.1.30). Catalysed by serine O-acetyltransferase: CWM47_03990.
- Hydrogen sulfide + O-Acetyl-L-serine <=> Acetate + L-Cysteine. O-Acetyl-L-serine + Hydrogen sulfide <=> L-Cysteine + Acetate (R00897, EC 2.5.1.47). Catalysed by cysteine synthase: CWM47_26915, CWM47_35310.
- L-Serine <=> 5,10-Methylenetetrahydromethanopterin. L-Serine + 5,6,7,8-Tetrahydromethanopterin <=> 5,10-Methylenetetrahydromethanopterin + Glycine + H2O (R09099, EC 2.1.2.1). Catalysed by glycine hydroxymethyltransferase: glyA.
- 2-Phospho-D-glycerate <=> 3-Phospho-D-glycerate (R01518, EC 5.4.2.11, 5.4.2.12). Catalysed by 2,3-bisphosphoglycerate-dependent phosphoglycerate mutase: CWM47_11930; 2,3-bisphosphoglycerate-independent phosphoglycerate mutase: CWM47_11795.
- alpha-D-Glucose 6-phosphate <=> beta-D-Fructose 6-phosphate (R02740, EC 5.3.1.9). Catalysed by glucose-6-phosphate isomerase: CWM47_09005.
- Homogentisate <=> 4-Maleylacetoacetate. Homogentisate + Oxygen <=> 4-Maleylacetoacetate (R02519, EC 1.13.11.5). Catalysed by homogentisate 1,2-dioxygenase: CWM47_23430.
- 3,4-Dihydroxybenzoate <=> 3-Carboxy-cis,cis-muconate. 3,4-Dihydroxybenzoate + Oxygen <=> 3-Carboxy-cis,cis-muconate (R01631, EC 1.13.11.3). Catalysed by protocatechuate 3,4-dioxygenase, alpha subunit: pcaG (CWM47_15060); protocatechuate 3,4-dioxygenase, beta subunit: pcaH (CWM47_15055), CWM47_30380.
- 4-Hydroxybenzoate <=> 3,4-Dihydroxybenzoate. 4-Hydroxybenzoate + Oxygen + NADPH + H+ <=> 3,4-Dihydroxybenzoate + NADP+ + H2O (R01298, EC 1.14.13.2). Catalysed by p-hydroxybenzoate 3-monooxygenase: CWM47_00595.
- Formaldehyde <=> Formate. Formaldehyde + NAD+ + H2O <=> Formate + NADH + H+ (R00604, EC 1.2.1.46). Catalysed by glutathione-independent formaldehyde dehydrogenase: fdhA (CWM47_17080).
- D-Gluconic acid <=> 6-Phospho-D-gluconate. ATP + D-Gluconic acid <=> ADP + 6-Phospho-D-gluconate (R01737, EC 2.7.1.12). Catalysed by gluconokinase: CWM47_09450.
- D-Gluconic acid <=> 2-Keto-D-gluconic acid. D-Gluconic acid + FAD <=> 2-Keto-D-gluconic acid + FADH2 (R01741, EC 1.1.99.3). Catalysed by gluconate 2-dehydrogenase gamma chain: CWM47_29700.
- 2-Dehydro-3-deoxy-D-gluconate <=> (4S)-4,6-Dihydroxy-2,5-dioxohexanoate. 2-Dehydro-3-deoxy-D-gluconate + NAD+ <=> (4S)-4,6-Dihydroxy-2,5-dioxohexanoate + NADH + H+ (R01542, EC 1.1.1.127). Catalysed by 2-dehydro-3-deoxy-D-gluconate 5-dehydrogenase: CWM47_32885.
- L-Aspartate 4-semialdehyde <=> (2S,4S)-4-Hydroxy-2,3,4,5-tetrahydrodipicolinate. L-Aspartate 4-semialdehyde + Pyruvate <=> (2S,4S)-4-Hydroxy-2,3,4,5-tetrahydrodipicolinate + H2O (R10147, EC 4.3.3.7). Catalysed by 4-hydroxy-tetrahydrodipicolinate synthase: CWM47_07680, CWM47_26040.
- 3-Hydroxypimeloyl-CoA <=> 3-Oxopimeloyl-CoA. 3-Hydroxypimeloyl-CoA + NAD+ <=> 3-Oxopimeloyl-CoA + NADH + H+ (R05305, EC 1.1.1.35). Catalysed by 3-hydroxyacyl-CoA dehydrogenase / enoyl-CoA hydratase / 3-hydroxybutyryl-CoA epimerase: CWM47_26760; 3-hydroxyacyl-CoA dehydrogenase: CWM47_05140.
- 3-Oxopimeloyl-CoA <=> Glutaryl-CoA. 3-Oxopimeloyl-CoA + CoA <=> Glutaryl-CoA + Acetyl-CoA (R05586, EC 2.3.1.16). Catalysed by acetyl-CoA acyltransferase: CWM47_11355.
- Xanthine <=> Urate. Xanthine + NAD+ + H2O <=> Urate + NADH + H+ (R02103, EC 1.17.1.4). Catalysed by xanthine dehydrogenase YagR molybdenum-binding subunit: CWM47_00330, CWM47_05510, CWM47_05930, CWM47_21800, CWM47_30465, CWM47_35020; xanthine dehydrogenase YagS FAD-binding subunit: CWM47_00335, CWM47_05515, CWM47_05935, CWM47_21795, CWM47_30470, CWM47_35025; xanthine dehydrogenase YagT iron-sulfur-binding subunit: CWM47_00340, CWM47_05520, CWM47_05940, CWM47_21790, CWM47_30475, CWM47_35030.
- Ammonia <=> L-Glutamine. ATP + L-Glutamate + Ammonia <=> ADP + Orthophosphate + L-Glutamine (R00253, EC 6.3.1.2). Catalysed by glutamine synthetase: CWM47_07540, CWM47_07545, CWM47_11250.
- (S)-Ureidoglycine <=> (S)-Ureidoglycolate. (S)-Ureidoglycine + H2O <=> (S)-Ureidoglycolate + Ammonia (R05554, EC 3.5.3.26). Catalysed by (S)-ureidoglycine aminohydrolase: CWM47_14445.
- Acrylic acid <=> Acrylamide. Acrylic acid + Ammonia <=> Acrylamide + H2O (R05551, EC 3.5.1.4). Catalysed by amidase: CWM47_04915, CWM47_14975, CWM47_18955, CWM47_22400.
- 3'-Phosphoadenylyl sulfate <=> Adenylyl sulfate. 3'-Phosphoadenylyl sulfate + H2O <=> Adenylyl sulfate + Orthophosphate (R00508, EC 3.1.3.7). Catalysed by bifunctional oligoribonuclease and PAP phosphatase NrnA: CWM47_27190.
- Sulfite <=> Sulfate. Sulfite + Oxygen + H2O <=> Sulfate + Hydrogen peroxide (R00533, EC 1.8.3.1). Catalysed by sulfite oxidase: CWM47_22500.
- O-Succinyl-L-homoserine + Hydrogen sulfide <=> L-Homocysteine + Succinate (R01288, EC 2.5.1.48, 2.5.1.-). Catalysed by cystathionine gamma-synthase: CWM47_04295, CWM47_18795; O-succinylhomoserine sulfhydrylase: CWM47_13935.
- Thiosulfate <=> Sulfite. Thiosulfate + Cyanide ion <=> Sulfite + Thiocyanate (R01931, EC 2.8.1.1). Catalysed by thiosulfate sulfurtransferase: CWM47_00090.
- D-Glucose 1-phosphate <=> UDP-glucose. UTP + D-Glucose 1-phosphate <=> Diphosphate + UDP-glucose (R00289, EC 2.7.7.9). Catalysed by UTP--glucose-1-phosphate uridylyltransferase: CWM47_12745, galU (CWM47_28685).
- UDP-glucose <=> UDP-glucuronate. UDP-glucose + H2O + 2 NAD+ <=> UDP-glucuronate + 2 NADH + 2 H+ (R00286, EC 1.1.1.22). Catalysed by UDPglucose 6-dehydrogenase: CWM47_12215.
- Ethanol <=> Acetaldehyde. Ethanol + NADP+ <=> Acetaldehyde + NADPH + H+ (R00746, EC 1.1.1.2). Catalysed by alcohol dehydrogenase (NADP+): CWM47_00325.
- D-Fructose 1-phosphate <=> Glycerone phosphate. D-Fructose 1-phosphate <=> Glycerone phosphate + D-Glyceraldehyde (R02568, EC 4.1.2.13). Catalysed by fructose-bisphosphate aldolase, class II: CWM47_13240.
- D-Glucose 1-phosphate <=> alpha-D-Glucose. D-Glucose 1-phosphate + H2O <=> alpha-D-Glucose + Orthophosphate (R00947, EC 3.1.3.10). Catalysed by glucose-1-phosphatase: CWM47_00240.
- alpha-D-Glucose <=> beta-D-Glucose (R01602, EC 5.1.3.3). Catalysed by aldose 1-epimerase: CWM47_06080, CWM47_06745, CWM47_12735, CWM47_17970.
- beta-D-Glucose <=> D-Glucono-1,5-lactone. beta-D-Glucose + NAD+ <=> D-Glucono-1,5-lactone + NADH + H+ (R01520, EC 1.1.1.47). Catalysed by glucose 1-dehydrogenase: CWM47_08090.
- D-Glucono-1,5-lactone <=> D-Gluconic acid. D-Glucono-1,5-lactone + H2O <=> D-Gluconic acid (R01519, EC 3.1.1.17). Catalysed by gluconolactonase: CWM47_06570, CWM47_19585, CWM47_22160, CWM47_24985.
- beta-D-Glucose <=> D-Glucono-1,5-lactone. beta-D-Glucose + NADP+ <=> D-Glucono-1,5-lactone + NADPH + H+ (R01521, EC 1.1.1.47). Catalysed by glucose 1-dehydrogenase: CWM47_08090.
- beta-D-Glucose <=> beta-D-Glucose 6-phosphate. ATP + beta-D-Glucose <=> ADP + beta-D-Glucose 6-phosphate (R01600, EC 2.7.1.2). Catalysed by glucokinase: CWM47_02745, CWM47_11165, CWM47_15915, CWM47_20170, CWM47_26055.
- alpha-D-Glucose <=> alpha-D-Glucose 6-phosphate. ATP + alpha-D-Glucose <=> ADP + alpha-D-Glucose 6-phosphate (R01786, EC 2.7.1.2). Catalysed by glucokinase: CWM47_02745, CWM47_11165, CWM47_15915, CWM47_20170, CWM47_26055.
- D-Glucose 1-phosphate <=> alpha-D-Glucose 6-phosphate (R00959, EC 5.4.2.2). Catalysed by phosphoglucomutase: CWM47_18220.
- myo-Inositol <=> 2,4,6/3,5-Pentahydroxycyclohexanone. myo-Inositol + NAD+ <=> 2,4,6/3,5-Pentahydroxycyclohexanone + NADH + H+ (R01183, EC 1.1.1.18). Catalysed by myo-inositol 2-dehydrogenase / D-chiro-inositol 1-dehydrogenase: CWM47_11560.
- 2,4,6/3,5-Pentahydroxycyclohexanone <=> 3D-3,5/4-Trihydroxycyclohexane-1,2-dione. 2,4,6/3,5-Pentahydroxycyclohexanone <=> 3D-3,5/4-Trihydroxycyclohexane-1,2-dione + H2O (R02782, EC 4.2.1.44). Catalysed by inosose dehydratase: CWM47_09305, CWM47_32630.
- D-Glucuronate <=> D-Fructuronate (R01482, EC 5.3.1.12). Catalysed by glucuronate isomerase: CWM47_30005.
- Pyridoxine <=> Pyridoxal. Pyridoxine + NADP+ <=> Pyridoxal + NADPH + H+ (R01708, EC 1.1.1.65). Catalysed by pyridoxine 4-dehydrogenase: CWM47_24490.
- Pyridoxamine <=> Pyridoxal. Pyridoxamine + H2O + Oxygen <=> Pyridoxal + Ammonia + Hydrogen peroxide (R01710, EC 1.4.3.5). Catalysed by pyridoxamine 5'-phosphate oxidase: CWM47_04035, pdxH (CWM47_25920).
- Pyridoxine <=> Pyridoxal. Pyridoxine + Oxygen <=> Pyridoxal + Hydrogen peroxide (R01711, EC 1.4.3.5). Catalysed by pyridoxamine 5'-phosphate oxidase: CWM47_04035, pdxH.
- L-Homoserine <=> O-Phospho-L-homoserine. ATP + L-Homoserine <=> ADP + O-Phospho-L-homoserine (R01771, EC 2.7.1.39). Catalysed by homoserine kinase: CWM47_16765.
- O-Phospho-L-homoserine <=> L-Threonine. O-Phospho-L-homoserine + H2O <=> L-Threonine + Orthophosphate (R01466, EC 4.2.3.1). Catalysed by threonine synthase: CWM47_29805.
- L-Threonine <=> Glycine. L-Threonine <=> Glycine + Acetaldehyde (R00751, EC 4.1.2.48). Catalysed by threonine aldolase: CWM47_13995.
- L-Homoserine <=> L-Aspartate 4-semialdehyde. L-Homoserine + NAD+ <=> L-Aspartate 4-semialdehyde + NADH + H+ (R01773, EC 1.1.1.3). Catalysed by bifunctional aspartokinase / homoserine dehydrogenase 1: CWM47_04700.
- L-Homoserine <=> L-Aspartate 4-semialdehyde. L-Homoserine + NADP+ <=> L-Aspartate 4-semialdehyde + NADPH + H+ (R01775, EC 1.1.1.3). Catalysed by bifunctional aspartokinase / homoserine dehydrogenase 1: CWM47_04700.
- L-Homoserine <=> O-Succinyl-L-homoserine. Succinyl-CoA + L-Homoserine <=> CoA + O-Succinyl-L-homoserine (R01777, EC 2.3.1.46). Catalysed by homoserine O-acetyltransferase/O-succinyltransferase: metX (CWM47_32960).
- Pectin <=> Pectate. Pectin + n H2O <=> n Methanol + Pectate (R02362, EC 3.1.1.11). Catalysed by pectinesterase: CWM47_05620.
- L-Rhamnose <=> L-Rhamnulose (R02437, EC 5.3.1.14). Catalysed by L-rhamnose isomerase / sugar isomerase: CWM47_30505.
- 2-Dehydro-3-deoxy-L-rhamnonate <=> 2,4-Diketo-3-deoxy-L-fuconate. 2-Dehydro-3-deoxy-L-rhamnonate + NAD+ <=> 2,4-Diketo-3-deoxy-L-fuconate + NADH + H+ (R11339, EC 1.1.1.401). Catalysed by 2-dehydro-3-deoxy-L-rhamnonate dehydrogenase (NAD+): CWM47_13545.
- epsilon-Caprolactone <=> 6-Hydroxyhexanoic acid. epsilon-Caprolactone + H2O <=> 6-Hydroxyhexanoic acid (R03751, EC 3.1.1.17). Catalysed by gluconolactonase: CWM47_06570, CWM47_19585, CWM47_22160, CWM47_24985.
- LL-2,6-Diaminoheptanedioate <=> meso-2,6-Diaminoheptanedioate (R02735, EC 5.1.1.7). Catalysed by diaminopimelate epimerase: CWM47_19235.
- meso-2,6-Diaminoheptanedioate <=> L-Lysine. meso-2,6-Diaminoheptanedioate <=> L-Lysine + CO2 (R00451, EC 4.1.1.20). Catalysed by diaminopimelate decarboxylase: lysA (CWM47_32915).
- 2-Carboxy-2,5-dihydro-5-oxofuran-2-acetate <=> 3-Carboxy-cis,cis-muconate (R03307, EC 5.5.1.2). Catalysed by 3-carboxy-cis,cis-muconate cycloisomerase: pcaB (CWM47_15075).
- 2-Carboxy-2,5-dihydro-5-oxofuran-2-acetate <=> 2-Oxo-2,3-dihydrofuran-5-acetate. 2-Carboxy-2,5-dihydro-5-oxofuran-2-acetate <=> 2-Oxo-2,3-dihydrofuran-5-acetate + CO2 (R03470, EC 4.1.1.44). Catalysed by 4-carboxymuconolactone decarboxylase: CWM47_05945; 3-oxoadipate enol-lactonase / 4-carboxymuconolactone decarboxylase: CWM47_00590.
- D-Allose 6-phosphate <=> D-Allulose 6-phosphate (R09030, EC 5.3.1.6). Catalysed by ribose 5-phosphate isomerase B: rpiB.
- 3-Hydroxy-3-(4-methylpent-3-en-1-yl)glutaryl-CoA <=> 7-Methyl-3-oxo-6-octenoyl-CoA. 3-Hydroxy-3-(4-methylpent-3-en-1-yl)glutaryl-CoA <=> 7-Methyl-3-oxo-6-octenoyl-CoA + Acetate (R08090, EC 4.1.3.4). Catalysed by hydroxymethylglutaryl-CoA lyase: CWM47_18050.
- 7-Methyl-3-oxo-6-octenoyl-CoA <=> 5-Methylhex-4-enoyl-CoA + Acetyl-CoA. 7-Methyl-3-oxo-6-octenoyl-CoA + CoA <=> 5-Methylhex-4-enoyl-CoA + Acetyl-CoA (R08091, EC 2.3.1.16). Catalysed by acetyl-CoA acyltransferase: CWM47_11355.
- (2E)-5-Methylhexa-2,4-dienoyl-CoA <=> 3-Hydroxy-5-methylhex-4-enoyl-CoA. (2E)-5-Methylhexa-2,4-dienoyl-CoA + H2O <=> 3-Hydroxy-5-methylhex-4-enoyl-CoA (R08093, EC 4.2.1.17). Catalysed by 3-hydroxyacyl-CoA dehydrogenase / enoyl-CoA hydratase / 3-hydroxybutyryl-CoA epimerase: CWM47_26760.
- 3-Hydroxy-5-methylhex-4-enoyl-CoA <=> 5-Methyl-3-oxo-4-hexenoyl-CoA. 3-Hydroxy-5-methylhex-4-enoyl-CoA + NAD+ <=> 5-Methyl-3-oxo-4-hexenoyl-CoA + NADH + H+ (R08094, EC 1.1.1.35). Catalysed by 3-hydroxyacyl-CoA dehydrogenase / enoyl-CoA hydratase / 3-hydroxybutyryl-CoA epimerase: CWM47_26760.
- 5-Methyl-3-oxo-4-hexenoyl-CoA <=> 3-Methylcrotonyl-CoA. 5-Methyl-3-oxo-4-hexenoyl-CoA + CoA <=> 3-Methylcrotonyl-CoA + Acetyl-CoA (R08095, EC 2.3.1.16). Catalysed by acetyl-CoA acyltransferase: CWM47_11355.
- O-Phospho-L-serine <=> 3-Phosphonooxypyruvate. O-Phospho-L-serine + 2-Oxoglutarate <=> 3-Phosphonooxypyruvate + L-Glutamate (R04173, EC 2.6.1.52). Catalysed by phosphoserine aminotransferase: CWM47_07530, CWM47_29965.
- 2,3,4,5-Tetrahydrodipicolinate <=> (2S,4S)-4-Hydroxy-2,3,4,5-tetrahydrodipicolinate. 2,3,4,5-Tetrahydrodipicolinate + NAD+ + H2O <=> (2S,4S)-4-Hydroxy-2,3,4,5-tetrahydrodipicolinate + NADH + H+ (R04198, EC 1.17.1.8). Catalysed by 4-hydroxy-tetrahydrodipicolinate reductase: dapB (CWM47_13290).
- 2,3,4,5-Tetrahydrodipicolinate <=> (2S,4S)-4-Hydroxy-2,3,4,5-tetrahydrodipicolinate. 2,3,4,5-Tetrahydrodipicolinate + NADP+ + H2O <=> (2S,4S)-4-Hydroxy-2,3,4,5-tetrahydrodipicolinate + NADPH + H+ (R04199, EC 1.17.1.8). Catalysed by 4-hydroxy-tetrahydrodipicolinate reductase: dapB.
- 2,3,4,5-Tetrahydrodipicolinate <=> N-Succinyl-2-L-amino-6-oxoheptanedioate. Succinyl-CoA + 2,3,4,5-Tetrahydrodipicolinate + H2O <=> CoA + N-Succinyl-2-L-amino-6-oxoheptanedioate (R04365, EC 2.3.1.117). Catalysed by 2,3,4,5-tetrahydropyridine-2,6-dicarboxylate N-succinyltransferase: CWM47_14595.
- N-Succinyl-LL-2,6-diaminoheptanedioate <=> N-Succinyl-2-L-amino-6-oxoheptanedioate. N-Succinyl-LL-2,6-diaminoheptanedioate + 2-Oxoglutarate <=> N-Succinyl-2-L-amino-6-oxoheptanedioate + L-Glutamate (R04475, EC 2.6.1.17). Catalysed by acetylornithine/N-succinyldiaminopimelate aminotransferase: CWM47_19060.
- 1,2-Dichloroethane <=> 2-Chloroethanol. 1,2-Dichloroethane + H2O <=> 2-Chloroethanol + Hydrochloric acid (R05284, EC 3.8.1.5). Catalysed by haloalkane dehalogenase: CWM47_20775.
- Chloroacetaldehyde <=> Chloroacetic acid. Chloroacetaldehyde + NAD+ + H2O <=> Chloroacetic acid + NADH + H+ (R05286, EC 1.2.1.3). Catalysed by aldehyde dehydrogenase (NAD+): CWM47_14060.
- trans-1,3-Dichloropropene <=> trans-3-Chloro-2-propene-1-ol. trans-1,3-Dichloropropene + H2O <=> trans-3-Chloro-2-propene-1-ol + Hydrochloric acid (R05367, EC 3.8.1.5). Catalysed by haloalkane dehalogenase: CWM47_20775.
- trans-3-Chloroallyl aldehyde <=> trans-3-Chloroacrylic acid. trans-3-Chloroallyl aldehyde + H2O <=> trans-3-Chloroacrylic acid + 2 H+ (R05237, EC 1.2.1.3). Catalysed by aldehyde dehydrogenase (NAD+): CWM47_14060.
- cis-1,3-Dichloropropene <=> cis-3-Chloro-2-propene-1-ol. cis-1,3-Dichloropropene + H2O <=> cis-3-Chloro-2-propene-1-ol + Hydrochloric acid (R05368, EC 3.8.1.5). Catalysed by haloalkane dehalogenase: CWM47_20775.
- cis-3-Chloroallyl aldehyde <=> cis-3-Chloroacrylic acid. cis-3-Chloroallyl aldehyde + H2O <=> cis-3-Chloroacrylic acid + 2 H+ (R05238, EC 1.2.1.3). Catalysed by aldehyde dehydrogenase (NAD+): CWM47_14060.
- 1,3,4,6-Tetrachloro-1,4-cyclohexadiene <=> 2,4,5-Trichloro-2,5-cyclohexadiene-1-ol. 1,3,4,6-Tetrachloro-1,4-cyclohexadiene + H2O <=> 2,4,5-Trichloro-2,5-cyclohexadiene-1-ol + Hydrochloric acid (R05369, EC 3.8.1.5). Catalysed by haloalkane dehalogenase: CWM47_20775.
- 2,4,5-Trichloro-2,5-cyclohexadiene-1-ol <=> 2,5-Dichloro-2,5-cyclohexadiene-1,4-diol. 2,4,5-Trichloro-2,5-cyclohexadiene-1-ol + H2O <=> 2,5-Dichloro-2,5-cyclohexadiene-1,4-diol + Hydrochloric acid (R05370, EC 3.8.1.5). Catalysed by haloalkane dehalogenase: CWM47_20775.
- Benzoylacetyl-CoA <=> Benzoyl-CoA. Benzoylacetyl-CoA + CoA <=> Benzoyl-CoA + Acetyl-CoA (R05506, EC 2.3.1.16). Catalysed by acetyl-CoA acyltransferase: CWM47_11355.
- D-Mannonate <=> 2-Dehydro-3-deoxy-D-gluconate. D-Mannonate <=> 2-Dehydro-3-deoxy-D-gluconate + H2O (R05606, EC 4.2.1.8). Catalysed by mannonate dehydratase: uxuA (CWM47_00105), uxuA (CWM47_16555), uxuA (CWM47_30015); mannonate dehydratase: CWM47_22270.
- Ferulate <=> Feruloyl-CoA. Ferulate + CoA + ATP <=> Feruloyl-CoA + Products of ATP breakdown (R05744, EC 6.2.1.34). Catalysed by trans-feruloyl-CoA synthase: CWM47_14215.
- 2-Phenylacetamide <=> Phenylacetic acid. 2-Phenylacetamide + H2O <=> Phenylacetic acid + Ammonia (R02540, EC 3.5.1.4). Catalysed by amidase: CWM47_04915, CWM47_14975, CWM47_18955, CWM47_22400.
- Phenylacetonitrile <=> Phenylacetic acid. Phenylacetonitrile + 2 H2O <=> Phenylacetic acid + Ammonia (R07855, EC 3.5.5.1). Catalysed by nitrilase: CWM47_14150.
- beta-1,2,3,4,5,6-Hexachlorocyclohexane <=> beta-2,3,4,5,6-Pentachlorocyclohexanol. beta-1,2,3,4,5,6-Hexachlorocyclohexane + H2O <=> beta-2,3,4,5,6-Pentachlorocyclohexanol + Hydrochloric acid (R07669, EC 3.8.1.5). Catalysed by haloalkane dehalogenase: CWM47_20775.
- beta-2,3,4,5,6-Pentachlorocyclohexanol <=> beta-2,3,5,6-Tetrachloro-1,4-cyclohexanediol. beta-2,3,4,5,6-Pentachlorocyclohexanol + H2O <=> beta-2,3,5,6-Tetrachloro-1,4-cyclohexanediol + Hydrochloric acid (R07670, EC 3.8.1.5). Catalysed by haloalkane dehalogenase: CWM47_20775.
- Benzonitrile <=> Benzoate. Benzonitrile + 2 H2O <=> Benzoate + Ammonia (R05591, EC 3.5.5.1). Catalysed by nitrilase: CWM47_14150.
- Benzamide <=> Benzoate. Benzamide + H2O <=> Benzoate + Ammonia (R05590, EC 3.5.1.4). Catalysed by amidase: CWM47_04915, CWM47_14975, CWM47_18955, CWM47_22400.
- Trinitrotoluene <=> 4-Hydroxylamino-2,6-dinitrotoluene. Trinitrotoluene + 2 NADPH + 2 H+ <=> 4-Hydroxylamino-2,6-dinitrotoluene + 2 NADP+ + H2O (R08014, EC 1.-.-.-). Catalysed by N-ethylmaleimide reductase: CWM47_23320.
- 2,4-Diamino-6-nitrotoluene <=> 2,4-Diamino-6-hydroxylaminotoluene (R08034, EC 1.12.99.6). Catalysed by uptake hydrogenase large subunit: CWM47_28940.
- Trinitrotoluene <=> 4-Hydroxylamino-2,6-dinitrotoluene. Trinitrotoluene + 2 NADH + 2 H+ <=> 4-Hydroxylamino-2,6-dinitrotoluene + 2 NAD+ + H2O (R08017, EC 1.-.-.-). Catalysed by N-ethylmaleimide reductase: CWM47_23320.
- Trinitrotoluene <=> 2-Hydroxylamino-4,6-dinitrotoluene. Trinitrotoluene + 2 NADH + 2 H+ <=> 2-Hydroxylamino-4,6-dinitrotoluene + 2 NAD+ + H2O (R08042, EC 1.-.-.-). Catalysed by N-ethylmaleimide reductase: CWM47_23320.
- L-Fucono-1,5-lactone <=> L-Fuconate. L-Fucono-1,5-lactone + H2O <=> L-Fuconate (R10689, EC 3.1.1.120). Catalysed by L-fucono-1,5-lactonase: CWM47_09445.
- 1D-chiro-Inositol <=> 1-Keto-D-chiro-inositol. 1D-chiro-Inositol + NAD+ <=> 1-Keto-D-chiro-inositol + NADH + H+ (R09951, EC 1.1.1.369). Catalysed by myo-inositol 2-dehydrogenase / D-chiro-inositol 1-dehydrogenase: CWM47_11560.
- 1-Keto-D-chiro-inositol <=> 2,4,6/3,5-Pentahydroxycyclohexanone (R09952, EC 5.3.99.11). Catalysed by 2-keto-myo-inositol isomerase: CWM47_15825.
- D-Glucosaminate-6-phosphate <=> 2-Dehydro-3-deoxy-6-phospho-D-gluconate. D-Glucosaminate-6-phosphate <=> 2-Dehydro-3-deoxy-6-phospho-D-gluconate + Ammonia (R10408, EC 4.3.1.29). Catalysed by D-glucosaminate-6-phosphate ammonia-lyase: CWM47_22190.
- beta-L-Fucopyranose <=> L-Fucono-1,5-lactone. beta-L-Fucopyranose + NADP+ <=> L-Fucono-1,5-lactone + NADPH + H+ (R13105, EC 1.1.1.435). Catalysed by L-fucose dehydrogenase: CWM47_12960.
- 2-Aminoethylphosphonate <=> Phosphonoacetaldehyde. 2-Aminoethylphosphonate + Oxygen + H2O <=> Phosphonoacetaldehyde + Ammonia + Hydrogen peroxide (R13389, EC 1.5.3.27). Catalysed by 2-(methylaminoethyl)phosphonate oxidase: CWM47_32870.
- 3,24-Dioxocholest-4-en-26-oyl-CoA <=> 3-Oxochol-4-en-24-oyl-CoA. 3,24-Dioxocholest-4-en-26-oyl-CoA + CoA <=> 3-Oxochol-4-en-24-oyl-CoA + Propanoyl-CoA (R13467, EC 2.3.1.16). Catalysed by acetyl-CoA acyltransferase: CWM47_11355.
- 3,22-Dioxochol-4-en-24-oyl-CoA <=> 3-Oxopregnene-20-carboxyl-CoA. 3,22-Dioxochol-4-en-24-oyl-CoA + CoA <=> 3-Oxopregnene-20-carboxyl-CoA + Acetyl-CoA (R13471, EC 2.3.1.16). Catalysed by acetyl-CoA acyltransferase: CWM47_11355.
- 3-[(3aS,4S,5R,7aS)-5-Hydroxy-7a-methyl-1-oxooctahydro-1H-inden-4-yl]-3-oxopropanoyl-CoA <=> (3aS,4S,5R,7aS)-5-Hydroxy-7a-methyl-1-oxooctahydro-1H-indene-4-carboxyl-CoA + Acetyl-CoA. 3-[(3aS,4S,5R,7aS)-5-Hydroxy-7a-methyl-1-oxooctahydro-1H-inden-4-yl]-3-oxopropanoyl-CoA + CoA <=> (3aS,4S,5R,7aS)-5-Hydroxy-7a-methyl-1-oxooctahydro-1H-indene-4-carboxyl-CoA + Acetyl-CoA (R13479, EC 2.3.1.16). Catalysed by acetyl-CoA acyltransferase: CWM47_11355.
- 9-Carboxy-6-methyl-3,7-dioxononanoyl-CoA <=> 7-Carboxy-4-methyl-5-oxoheptanoyl-CoA. 9-Carboxy-6-methyl-3,7-dioxononanoyl-CoA + CoA <=> 7-Carboxy-4-methyl-5-oxoheptanoyl-CoA + Acetyl-CoA (R13483, EC 2.3.1.16). Catalysed by acetyl-CoA acyltransferase: CWM47_11355.

## Other genes on the map
- CWM47_32880: 5-dehydro-4-deoxy-D-glucuronate isomerase [K01815; EC 5.3.1.17]
- CWM47_00170: cupin domain-containing protein [K26933; EC 4.2.99.25]
- CWM47_12950: L-fucose mutarotase [K29028; EC 5.1.3.29]

## Modules complete in this genome
- Pentose phosphate pathway (Pentose phosphate cycle) (M00004)
- Pentose phosphate pathway, oxidative phase, glucose-6P => ribulose-5P (M00006)
- Pentose phosphate pathway, non-oxidative phase, fructose-6P => ribose-5P (M00007)
- Galacturonate degradation, bacteria, galacturonate => pyruvate + glyceraldehyde-3P (M00631)

## Related pathways
- Glycolysis / Gluconeogenesis; Citrate cycle (TCA cycle); Pentose phosphate pathway; Fructose and mannose metabolism; Ascorbate and aldarate metabolism; Purine metabolism; Glycine, serine and threonine metabolism; Lysine biosynthesis; Lysine degradation; Tyrosine metabolism; Phenylalanine metabolism; Chlorocyclohexane and chlorobenzene degradation; Benzoate degradation; Fluorobenzoate degradation; Phosphonate and phosphinate metabolism; Inositol phosphate metabolism; Pyruvate metabolism; Toluene degradation; Chloroalkane and chloroalkene degradation; Aminobenzoate degradation; Glyoxylate and dicarboxylate metabolism; Nitrotoluene degradation; Styrene degradation; Methane metabolism; Carbon fixation by Calvin cycle; Other carbon fixation pathways; Vitamin B6 metabolism; Nicotinate and nicotinamide metabolism; Pinene, camphor and geraniol degradation; Nitrogen metabolism; Sulfur metabolism; Caprolactam degradation
